One subsystem of ZS_bin_21_pep (JianfengLiu1/Biohydrogen_GEMs_iMeta), a genome-scale metabolic model of an organism or community that the file does not name: 10 reactions and 7 genes.
The model file names no subsystems; reactions are grouped by the subsystem or pathway that their identifiers have in BiGG, VMH, KEGG or MetaCyc, so a group may be only a fragment of its pathway.

1. L-arginine transport via ABC system, EC 3.6.3.21
   L-Arginine [extracellular space] + ATP [cytosol] + H2O [cytosol] => ADP [cytosol] + L-Arginine [cytosol] + H+ [cytosol] + Phosphate [cytosol]
   Genes: ZS_bin_21_GM000483 or ZS_bin_21_GM000484 or ZS_bin_21_GM000567

2. L-asparagine transport via ABC system
   L-Asparagine [extracellular space] + ATP [cytosol] + H2O [cytosol] => ADP [cytosol] + L-Asparagine [cytosol] + H+ [cytosol] + Phosphate [cytosol]
   Genes: ZS_bin_21_GM000483 or ZS_bin_21_GM000484 or ZS_bin_21_GM000567

3. Glycine transport via ABC system
   ATP [cytosol] + Glycine [extracellular space] + H2O [cytosol] => ADP [cytosol] + Glycine [cytosol] + H+ [cytosol] + Phosphate [cytosol]
   Genes: ZS_bin_21_GM000483 or ZS_bin_21_GM000484 or ZS_bin_21_GM000567

4. L-lysine transport via ABC system, EC 3.6.3.21
   ATP [cytosol] + H2O [cytosol] + L-Lysine [extracellular space] => ADP [cytosol] + H+ [cytosol] + L-Lysine [cytosol] + Phosphate [cytosol]
   Genes: ZS_bin_21_GM000483 or ZS_bin_21_GM000484 or ZS_bin_21_GM000567

5. NAabc
   ATP [cytosol] + H2O [cytosol] + Sodium [extracellular space] => ADP [cytosol] + H+ [cytosol] + Sodium [cytosol] + Phosphate [cytosol]
   Genes: ZS_bin_21_GM000311

6. PHEabc
   ATP [cytosol] + H2O [cytosol] + L-Phenylalanine [extracellular space] => ADP [cytosol] + H+ [cytosol] + L-Phenylalanine [cytosol] + Phosphate [cytosol]
   Genes: ZS_bin_21_GM000483 or ZS_bin_21_GM000484 or ZS_bin_21_GM000567

7. L-serine transport via ABC system
   ATP [cytosol] + H2O [cytosol] + L-Serine [extracellular space] => ADP [cytosol] + H+ [cytosol] + Phosphate [cytosol] + L-Serine [cytosol]
   Genes: ZS_bin_21_GM000483 or ZS_bin_21_GM000484 or ZS_bin_21_GM000567

8. L-threonine transport via ABC system
   ATP [cytosol] + H2O [cytosol] + L-Threonine [extracellular space] => ADP [cytosol] + H+ [cytosol] + Phosphate [cytosol] + L-Threonine [cytosol]
   Genes: ZS_bin_21_GM000483 or ZS_bin_21_GM000484 or ZS_bin_21_GM000567 or (ZS_bin_21_GM000074 and ZS_bin_21_GM000075 and ZS_bin_21_GM000607)

9. TRPabc
   ATP [cytosol] + H2O [cytosol] + L-Tryptophan [extracellular space] => ADP [cytosol] + H+ [cytosol] + Phosphate [cytosol] + L-Tryptophan [cytosol]
   Genes: ZS_bin_21_GM000483 or ZS_bin_21_GM000484 or ZS_bin_21_GM000567

10. TYRabc
   ATP [cytosol] + H2O [cytosol] + L-Tyrosine [extracellular space] => ADP [cytosol] + H+ [cytosol] + Phosphate [cytosol] + L-Tyrosine [cytosol]
   Genes: ZS_bin_21_GM000483 or ZS_bin_21_GM000484 or ZS_bin_21_GM000567

Subsystem: ATP-driven transport